Pantothenate and CoA biosynthesis in Levilactobacillus senmaizukei DSM 21775 = NBRC 103853
Subsystem of Lactobacillus senmaizukei DSM 21775 = NBRC 103853 (Tjmoutinho/Lactobacillus), a genome-scale metabolic model of Levilactobacillus senmaizukei DSM 21775 = NBRC 103853. It holds 11 reactions and 6 genes.
The model file names no subsystems; reactions are grouped by the subsystem or pathway that their identifiers have in BiGG, VMH, KEGG or MetaCyc, so a group may be only a fragment of its pathway.

1. ATP:pantothenate 4'-phosphotransferase, EC 2.7.1.33
   ATP + PAN ⇌ ADP + H+ + 4-phosphopantothenate  (cytosol)
   Genes: 1423803_._3_._peg_._948 or 1423803_._3_._peg_._948

2. (R)-4'-Phosphopantothenate:L-cysteine ligase, EC 6.3.2.5
   CTP + L-Cysteine + 4-phosphopantothenate → PPi + CMP + 2 H+ + (R)-4'-Phosphopantothenoyl-L-cysteine  (cytosol)
   Genes: 1423803_._3_._peg_._635

3. ATP:pantothenate 4'-phosphotransferase, EC 2.7.1.33
   ATP + N-Pantothenoylcysteine ⇌ ADP + H+ + (R)-4'-Phosphopantothenoyl-L-cysteine  (cytosol)
   Genes: 1423803_._3_._peg_._948

4. N-[(R)-4'-Phosphopantothenoyl]-L-cysteine carboxy-lyase, EC 4.1.1.36
   H+ + (R)-4'-Phosphopantothenoyl-L-cysteine → CO2 + Phosphopantetheine  (cytosol)
   Genes: 1423803_._3_._peg_._635 and 1423803_._3_._peg_._635

5. ATP:pantetheine-4'-phosphate adenylyltransferase, EC 2.7.7.3
   ATP + Phosphopantetheine ⇌ PPi + Dephospho-CoA  (cytosol)
   Genes: 1423803_._3_._peg_._1581

6. ATP:dephospho-CoA 3'-phosphotransferase, EC 2.7.1.24
   ATP + Dephospho-CoA → ADP + CoA + H+  (cytosol)
   Genes: 1423803_._3_._peg_._737

7. ATP:pantothenate 4'-phosphotransferase, EC 2.7.1.33, 2.7.1.34
   ATP + Pantetheine ⇌ ADP + H+ + Phosphopantetheine  (cytosol)
   Genes: 1423803_._3_._peg_._948

8. [Acyl-carrier-protein] 4'-pantetheine-phosphohydrolase, EC 3.1.4.14
   2 H+ + Phosphopantetheine + apo-ACP → H2O + ACP  (cytosol)

9. (R)-4'-Phosphopantothenate:L-cysteine ligase, EC 6.3.2.5, 6.3.2.51
   ATP + L-Cysteine + 4-phosphopantothenate → PPi + AMP + 2 H+ + (R)-4'-Phosphopantothenoyl-L-cysteine  (cytosol)
   Genes: 1423803_._3_._peg_._635

10. (R)-Pantoate:NADP+ 2-oxidoreductase, EC 1.1.1.169
   NADP + Pantoate ⇌ NADPH + H+ + 2-Dehydropantoate  (cytosol)
   Genes: 1423803_._3_._peg_._1368 or 1423803_._3_._peg_._1368

11. 5,10-Methylenetetrahydrofolate:3-methyl-2-oxobutanoate hydroxymethyltransferase, EC 2.1.2.11
   H2O + 3-Methyl-2-oxobutanoate + 5-10-Methylenetetrahydrofolate ⇌ Tetrahydrofolate + 2-Dehydropantoate  (cytosol)
   Genes: 1423803_._3_._peg_._411

Genes: 1423803_._3_._peg_._635, 1423803_._3_._peg_._737, 1423803_._3_._peg_._1581, 1423803_._3_._peg_._948, 1423803_._3_._peg_._1368, 1423803_._3_._peg_._411